Xylene degradation in Streptococcus equi subsp. equi
Subsystem of 148942.549 (emmamglass/Bacterial_Pathogens_GENRE_Database), a genome-scale metabolic model of Streptococcus equi subsp. equi. It holds 3 reactions and 3 genes.
The model file names no subsystems; reactions are grouped by the subsystem or pathway that their identifiers have in BiGG, VMH, KEGG or MetaCyc, so a group may be only a fragment of its pathway.
Identifiers like sezo:SeseC_01359 are KEGG genes, often of other species, which seem to stand in for this genome's matching genes.

reaction | equation | compartment | EC | gene rule | PMID
rxn03690_c: 2-Hydroxy-5-Methyl-Cis,Cis-Muconate 2-Oxo-5-Methyl-Cis-Muconate Isomerase | 2-Hydroxy-5-methyl-cis,cis-muconate <-> 2-Oxo-5-methyl-cis-muconate | cytosol | 5.3.2.- | sezo:SeseC_01359 or sez:Sez_1033 | -
rxn03607_c: 4-Methylcatechol:oxygen 2,3-oxidoreductase(decyclizing) | 4-Methylcatechol + O2 -> 2-Hydroxy-5-methyl-cis,cis-muconic semialdehyde + H+ | cytosol | 1.13.11.2 | too:C7K38_03785 | -
rxn02861_c: 3-Methylcatechol:oxygen 2,3-oxidoreductase(decyclizing) | 3-Methylcatechol + O2 -> 2-Hydroxy-6-oxo-hept-2,4-dienoate + H+ | cytosol | 1.13.11.2 | too:C7K38_03785 | -

Genes: sezo:SeseC_01359, sez:Sez_1033, too:C7K38_03785